iHol (Cecilio8422/iHol_GSMM): Fatty acid biosynthesis
Organism: an organism or community that the file does not name
18 reactions and 10 genes.

1. PA160161S
   1-hexadecanoyl-sn-glycerol 3-phosphate + cis-hexadec-9-enoyl-[acyl-carrier protein] (n-C16:1) → acyl carrier protein + pa160161  (boundary)
   Genes: RBRH_01475

2. Propanoyl-CoA ACP transacylase (rPY00194)
   acyl carrier protein + Propanoyl-CoA → Propanoyl-ACP + CoA  (boundary)
   Genes: unknown gene

3. Heptadec-ACP synthesis (rPY00193)
   Propanoyl-ACP + 24 H+ + 8 Malonyl-[acyl-carrier protein] + 16 NADPH → 8 acyl carrier protein + Heptadec-ACP-(n-C17:0-ACP) + 8 CO2 + 8 H2O + 16 NADP+  (boundary)
   Genes: unknown gene

4. Heptadecanoyl-[acyl-carrier-protein]:malonyl-[acyl-carrier-protein]  C-acyltransferase (rPY00192)
   Heptadec-ACP-(n-C17:0-ACP) + H+ + Malonyl-[acyl-carrier protein] → 3-Oxoninadecanoyl-ACP + acyl carrier protein + CO2  (boundary)
   Genes: RBRH_02615 and RBRH_02619

5. (3R)-3-Hydroxyninadecanoyl-[acyl-carrier-protein]:NADP+ oxidoreductase (rPY00191)
   3-Oxoninadecanoyl-ACP + H+ + NADPH → R-3-hydroxy-ninadecanoyl-ACP + NADP+  (boundary)
   Genes: RBRH_03709 or RBRH_02491 or RBRH_02617

6. (3R)-3-Hydroxyninadecanoyl-[acyl-carrier-protein] hydro-lyase (rPY00190)
   R-3-hydroxy-ninadecanoyl-ACP → Ninadecenoyl-ACP_(n-C19:1ACP) + H2O  (boundary)
   Genes: unknown gene

7. Ninadecenoyl-ACP (n-C19:1ACP) 2-Oxidation (rPY00189)
   Ninadecenoyl-ACP_(n-C19:1ACP) + H+ + NADH + O2 → 2-hydroxy-Octadec-ACP(n-C18:1) + CO2 + 2 H2O + NAD+  (boundary)
   Genes: unknown gene

8. lyso-ornithine lipid (2-OH-18:1) (rPY00201)
   2-hydroxy-Octadec-ACP(n-C18:1) + Ornithine → acyl carrier protein + LOL(18:1)  (boundary)
   Genes: unknown gene

9. Ornithine lipid (18:1 18:1) (rPY00202)
   LOL(18:1) + trans-Octodec-2-enoyl-ACP → acyl carrier protein + Ornithine lipid (18:1 18:1)  (boundary)
   Genes: RBRH_01475 or RBRH_02013

10. Ornithine lipid (3-OH-140 2-OH-181) (rPY00185)
   2-hydroxy-Octadec-ACP(n-C18:1) + LOL(3-OH-14:0) → acyl carrier protein + Ornithine lipid (3-OH-14:0 2-OH-18:1)  (boundary)
   Genes: RBRH_01475 or RBRH_02013

11. Ornithine lipid (3-OH-140 2-OH-181) (rPY00195)
   2-hydroxy-Octadec-ACP(n-C18:1) + LOL(3-OH-16:0) → acyl carrier protein + Ornithine lipid (3-OH-16:0-2-OH-18:1)  (boundary)
   Genes: RBRH_02013 or RBRH_01475

12. CDP-diacylglycerol synthetase (n-C16:0 16:1) (DASYN_n_C16_0_16_1_)
   CTP + H+ + pa160161 → CDP-pa160161 + Diphosphate  (boundary)
   Genes: RBRH_03570

13. Phosphatidylserine syntase (n-C16:0 16:1) (PPSS_n_C16_0_16_1_)
   CDP-pa160161 + L-Serine → CMP + H+ + ps160161  (boundary)
   Genes: RBRH_02513

14. PA180181S
   1-hexadecanoyl-sn-glycerol 3-phosphate + Octadecanoyl-ACP (n-C18:0ACP) → acyl carrier protein + pa180181  (boundary)
   Genes: RBRH_01475 or RBRH_02013

15. CDP-diacylglycerol synthetase (n-C18:0 18:1) (DASYN_n_C18_0_18_1_)
   CTP + H+ + pa180181 → CDP-pa180181 + Diphosphate  (boundary)
   Genes: RBRH_03570

16. Phosphatidylserine syntase (n-C18:0 18:1) (PPSS_n_C18_0_18_1_)
   CDP-pa180181 + L-Serine → CMP + H+ + ps180181  (boundary)
   Genes: RBRH_02513

17. lyso-ornithine lipid (3-OH-14:0) (rPY00186)
   (R)-3-Hydroxytetradecanoyl-[acyl-carrier protein] + Ornithine → acyl carrier protein + LOL(3-OH-14:0)  (boundary)
   Genes: unknown gene

18. Lyso-ornithine lipid (3-OH-16:0)(ornithine N-acyltransferase) (LOL_3_OH_16_0_)
   R-3-hydroxypalmitoyl-[acyl-carrier protein] + Ornithine → acyl carrier protein + LOL(3-OH-16:0)  (boundary)
   Genes: RBRH_01549